One subsystem of Results_151015_negative_control_0.25_iMM904_NADcorrected_1127_FTHFLm_YPD (tlawrence3/Tasmanian-Devil), a genome-scale metabolic model of Saccharomyces cerevisiae S288C: 9 reactions and 9 genes.
The model file names no subsystems; reactions are grouped by the subsystem or pathway that their identifiers have in BiGG, VMH, KEGG or MetaCyc, so a group may be only a fragment of its pathway.

1. S adenosyl L methionine3 hexaprenyl 4 5 dihydroxylate O methyltransferase  mitochondrial, EC 2.1.1.114
   3 Hexaprenyl 4 5 dihydroxybenzoate + S Adenosyl L methionine → 3 Hexaprenyl 4 hydroxy 5 methoxybenzoate + S Adenosyl L homocysteine + H  (mitochondrion)
   Genes: COQ3 and COQ4 and COQ5 and COQ6 and CAT5 and COQ8 and COQ9

2. 3 Hexaprenyl 4 hydroxy 5 methoxybenzoate decarboxylase  mitochondrial, EC 4.1.1
   3 Hexaprenyl 4 hydroxy 5 methoxybenzoate → 2 Hexaprenyl 6 methoxyphenol + CO2  (mitochondrion)

3. 2 Hexaprenyl 6 methoxyphenol monooxygenase  mitochondrial
   2 Hexaprenyl 6 methoxyphenol + O2 → 2 Hexaprenyl 6 methoxy 1 4 benzoquinone + H2O  (mitochondrion)
   Genes: COQ3 and COQ4 and COQ5 and COQ6 and CAT5 and COQ8 and COQ9

4. 2 hexaprenyl 6 methoxy 1 4 benzoquinone methyltransferase  mitochondrial
   2 Hexaprenyl 6 methoxy 1 4 benzoquinone + S Adenosyl L methionine → 2 hexaprenyl 3 methyl 6 methoxy 1 4 benzoquinone + S Adenosyl L homocysteine + H  (mitochondrion)
   Genes: COQ3 and COQ4 and COQ5 and COQ6 and CAT5 and COQ8 and COQ9

5. 2 hexaprenyl 3 methyl 6 methoxy 1 4 benzoquinone monooxygenase  mitochondrial
   2 hexaprenyl 3 methyl 6 methoxy 1 4 benzoquinone + 0.5 O2 → 2 hexaprenyl 3 methyl 5 hydroxy 6 methoxy 1 4 benzoquinone  (mitochondrion)
   Genes: COQ3 and COQ4 and COQ5 and COQ6 and CAT5 and COQ8 and COQ9

6. 2 hexaprenyl 3 methyl 5 hydroxy 6 methoxy 1 4 benzoquinone methyltransferase  mitochondrial
   2 hexaprenyl 3 methyl 5 hydroxy 6 methoxy 1 4 benzoquinone + S Adenosyl L methionine → S Adenosyl L homocysteine + H + Ubiquinone_6  (mitochondrion)
   Genes: COQ3 and COQ4 and COQ5 and COQ6 and CAT5 and COQ8 and COQ9

7. 3 Hexaprenyl 4 5 dihydroxybenzoate hydroxylase  mitochondrial
   3 Hexaprenyl 4 hydroxybenzoate + 0.5 O2 → 3 Hexaprenyl 4 5 dihydroxybenzoate  (cytosol)

8. Trans pentaprenyltranstransferase  mitochondrial, EC 2.5.1.-
   Isopentenyl_diphosphate + all trans Pentaprenyl diphosphate → all trans Hexaprenyl diphosphate + Diphosphate  (mitochondrion)
   Genes: COQ1

9. Hydroxybenzoate octaprenyltransferase  mitochondrial, EC 2.5.1.39
   4_Hydroxybenzoate + all trans Hexaprenyl diphosphate → 3 Hexaprenyl 4 hydroxybenzoate + Diphosphate  (mitochondrion)
   Genes: COQ2

Genes: COQ3, COQ4, COQ5, COQ6, CAT5, COQ8, COQ9, COQ2, COQ1

Subsystem: Quinone Biosynthesis